Nucleotide Salvage Pathway in Escherichia coli (genome 562.50567)
Subsystem of BiGGr 562_50567, a genome-scale metabolic model of Escherichia coli (genome 562.50567). It holds 128 reactions and 79 genes.
The model file names no subsystems; reactions are grouped by the subsystem or pathway that their identifiers have in BiGG, VMH, KEGG or MetaCyc, so a group may be only a fragment of its pathway.

reaction | equation | compartment | EC | gene rule | PMID
Ap5A hydrolase | P(1),P(5)-bis(5'-adenosyl) pentaphosphate(5-) + H2O => ADP(3-) + ATP(4-) + 2 hydron | cytosol | 3.6.1.61 | DKLOCOCN_04323 | -
nucleoside-diphosphate kinase (ATP:dGDP) | ATP(4-) + dGDP(3-) <=> ADP(3-) + dGTP(4-) | cytosol | 2.7.4.6 | DKLOCOCN_03924 or DKLOCOCN_01643 | -
nucleoside-diphosphate kinase (ATP:dUDP) | ATP(4-) + dUDP(3-) <=> ADP(3-) + dUTP(4-) | cytosol | 2.7.4.6 | DKLOCOCN_03924 or DKLOCOCN_01643 | -
nucleoside-diphosphate kinase (ATP:dADP) | ATP(4-) + dADP(3-) <=> ADP(3-) + dATP(4-) | cytosol | 2.7.4.6 | DKLOCOCN_03924 or DKLOCOCN_01643 | -
adentylate kinase (ITP) | adenosine 5'-monophosphate(2-) + ITP(4-) <=> ADP(3-) + IDP(3-) | cytosol | - | DKLOCOCN_03924 | -
UMP kinase | ATP(4-) + uridine 5'-monophosphate(2-) <=> ADP(3-) + UDP(3-) | cytosol | 2.7.4.14, 2.7.4.22, 2.7.4.4 | DKLOCOCN_03369 or DKLOCOCN_04203 | -
nucleoside-diphosphate kinase (ATP:dCDP) | ATP(4-) + dCDP(3-) <=> ADP(3-) + dCTP(4-) | cytosol | 2.7.4.6 | DKLOCOCN_03924 or DKLOCOCN_01643 | -
adenylate kinase | adenosine 5'-monophosphate(2-) + ATP(4-) <=> 2 ADP(3-) | cytosol | 2.7.4.3 | DKLOCOCN_03924 | -
nucleoside-diphosphate kinase (ATP:UDP) | ATP(4-) + UDP(3-) <=> ADP(3-) + UTP(4-) | cytosol | 2.7.4.6 | DKLOCOCN_03924 or DKLOCOCN_01643 | -
nucleoside-diphosphate kinase (ATP:CDP) | ATP(4-) + CDP(3-) <=> ADP(3-) + CTP(4-) | cytosol | 2.7.4.6 | DKLOCOCN_01643 or DKLOCOCN_03924 | -
nucleoside-diphosphate kinase (ATP:dTDP) | ATP(4-) + dTDP(3-) <=> ADP(3-) + dTTP(4-) | cytosol | 2.7.4.6 | DKLOCOCN_03924 or DKLOCOCN_01643 | -
deoxyguanylate kinase (dGMP:ATP) | ATP(4-) + 2'-deoxyguanosine 5'-monophosphate(2-) <=> ADP(3-) + dGDP(3-) | cytosol | 2.7.4.12, 2.7.4.13, 2.7.4.8 | DKLOCOCN_00360 | -
dTMP kinase | ATP(4-) + dTMP(2-) <=> ADP(3-) + dTDP(3-) | cytosol | 2.7.4.12, 2.7.4.13, 2.7.4.9 | DKLOCOCN_03202 | -
nucleoside-diphosphate kinase (ATP:GDP) | ATP(4-) + GDP(3-) <=> ADP(3-) + GTP(4-) | cytosol | 2.7.4.6 | DKLOCOCN_03924 or DKLOCOCN_01643 | -
adentylate kinase (GTP) | adenosine 5'-monophosphate(2-) + GTP(4-) <=> ADP(3-) + GDP(3-) | cytosol | 2.7.4.10, 2.7.4.4 | DKLOCOCN_03924 | -
cytidylate kinase (CMP) | ATP(4-) + cytidine 5'-monophosphate(2-) <=> ADP(3-) + CDP(3-) | cytosol | 2.7.4.14, 2.7.4.25 | DKLOCOCN_03369 | -
cytidylate kinase (dCMP) | ATP(4-) + 2'-deoxycytosine 5'-monophosphate(2-) <=> ADP(3-) + dCDP(3-) | cytosol | 2.7.4.13, 2.7.4.14, 2.7.4.25 | DKLOCOCN_03369 | -
guanylate kinase (GMP:ATP) | ATP(4-) + guanosine 5'-monophosphate(2-) <=> ADP(3-) + GDP(3-) | cytosol | 2.7.4.8 | DKLOCOCN_00360 | -
deoxyadenylate kinase | ATP(4-) + 2'-deoxyadenosine 5'-monophosphate(2-) <=> ADP(3-) + dADP(3-) | cytosol | 2.7.4.11, 2.7.4.13, 2.7.4.3 | DKLOCOCN_03924 | -
nucleoside-diphosphatase (GDP) | GDP(3-) + H2O => guanosine 5'-monophosphate(2-) + hydron + phosphate | cytosol | 3.6.1.42, 3.6.1.5, 3.6.1.6 | DKLOCOCN_03166 or DKLOCOCN_00409 | -
5'-nucleotidase (GMP) | guanosine 5'-monophosphate(2-) + H2O => guanosine + phosphate | cytosol | 3.1.3.5 | DKLOCOCN_01388 or DKLOCOCN_00649 or DKLOCOCN_03863 or DKLOCOCN_03708 | -
purine-nucleoside phosphorylase (Guanosine) | guanosine + phosphate <=> guanine + alpha-D-ribose 1-phosphate(2-) | cytosol | 2.4.2.1, 2.4.2.15 | DKLOCOCN_01789 or DKLOCOCN_04392 | -
guanine phosphoribosyltransferase | guanine + 5-O-phosphonato-alpha-D-ribofuranosyl diphosphate(5-) => guanosine 5'-monophosphate(2-) + diphosphate(3-) | cytosol | 2.4.2.22, 2.4.2.7, 2.4.2.8 | DKLOCOCN_04247 or DKLOCOCN_04112 | -
nicotinate-nucleotide adenylyltransferase | ATP(4-) + hydron + nicotinate D-ribonucleotide(2-) <=> deamido-NAD(2-) + diphosphate(3-) | cytosol | 2.7.7.1, 2.7.7.18 | DKLOCOCN_03733 | -
purine-nucleoside phosphorylase (Deoxyguanosine) | 2'-deoxyguanosine + phosphate <=> 2-deoxy-alpha-D-ribose 1-phosphate(2-) + guanine | cytosol | 2.4.2.1, 2.4.2.4 | DKLOCOCN_01789 or DKLOCOCN_04392 | -
thymidine phosphorylase | phosphate + thymidine <=> 2-deoxy-alpha-D-ribose 1-phosphate(2-) + thymine | cytosol | 2.4.2.2, 2.4.2.4 | DKLOCOCN_04394 | -
purine-nucleoside phosphorylase (Deoxyinosine) | 2'-deoxyinosine + phosphate <=> 2-deoxy-alpha-D-ribose 1-phosphate(2-) + hypoxanthine | cytosol | 2.4.2.1, 2.4.2.4 | DKLOCOCN_04392 or DKLOCOCN_01789 | -
hypoxanthine phosphoribosyltransferase (Hypoxanthine) | hypoxanthine + 5-O-phosphonato-alpha-D-ribofuranosyl diphosphate(5-) => IMP(2-) + diphosphate(3-) | cytosol | 2.4.2.8 | DKLOCOCN_04112 or DKLOCOCN_04247 | -
5'-nucleotidase (IMP) | H2O + IMP(2-) => inosine + phosphate | cytosol | 3.1.3.5, 3.1.3.99 | DKLOCOCN_01388 or DKLOCOCN_00649 | -
purine-nucleoside phosphorylase (Inosine) | inosine + phosphate <=> hypoxanthine + alpha-D-ribose 1-phosphate(2-) | cytosol | 2.4.2.1, 2.4.2.15 | DKLOCOCN_01789 or DKLOCOCN_04392 | -
hypoxanthine dehydrogenase | H2O + hypoxanthine + NAD(1-) => hydron + NADH(2-) + 7H-xanthine | cytosol | 1.17.1.4 | DKLOCOCN_01259 and DKLOCOCN_01258 and DKLOCOCN_01257 | -
Adenosine deaminase | adenosine + H2O + hydron => inosine + ammonium | cytosol | 3.5.4.4 | DKLOCOCN_02672 | -
insosine kinase | ATP(4-) + inosine => ADP(3-) + hydron + IMP(2-) | cytosol | 2.7.1.73 | DKLOCOCN_03921 | -
Deoxyadenosine deaminase | 2'-deoxyadenosine + H2O + hydron => 2'-deoxyinosine + ammonium | cytosol | 3.5.4.4 | DKLOCOCN_02672 | -
adenine deaminase | adenine + H2O + hydron => hypoxanthine + ammonium | cytosol | 3.5.4.2 | DKLOCOCN_00333 | -
cytidine deaminase | cytidine + H2O + hydron => ammonium + uridine | cytosol | 3.5.4.5 | DKLOCOCN_02093 | -
pyrimidine-nucleoside phosphorylase (uracil) | phosphate + uridine <=> alpha-D-ribose 1-phosphate(2-) + uracil | cytosol | 2.4.2.2, 2.4.2.3 | DKLOCOCN_05089 | -
purine-nucleoside phosphorylase (Adenosine) | adenosine + phosphate <=> adenine + alpha-D-ribose 1-phosphate(2-) | cytosol | 2.4.2.1 | DKLOCOCN_04392 | -
adenine phosphoribosyltransferase | adenine + 5-O-phosphonato-alpha-D-ribofuranosyl diphosphate(5-) => adenosine 5'-monophosphate(2-) + diphosphate(3-) | cytosol | 2.4.2.7, 2.4.2.8 | DKLOCOCN_03929 | -
5'-nucleotidase (AMP) | adenosine 5'-monophosphate(2-) + H2O => adenosine + phosphate | cytosol | 3.1.3.5 | DKLOCOCN_01388 or DKLOCOCN_03863 or DKLOCOCN_00649 or DKLOCOCN_03708 | -
adenosine kinase | adenosine + ATP(4-) => ADP(3-) + adenosine 5'-monophosphate(2-) + hydron | cytosol | 2.7.1.20, 2.7.1.74 | DKLOCOCN_03924 | -
AMP nucleosidase | adenosine 5'-monophosphate(2-) + H2O => adenine + D-ribofuranose 5-phosphate(2-) | cytosol | 3.2.2.4 | DKLOCOCN_02314 | -
deoxycytidine deaminase | 2'-deoxycytidine + H2O + hydron => 2'-deoxyuridine + ammonium | cytosol | 3.5.4.5 | DKLOCOCN_02093 | -
deoxyuridine kinase (ATP:Deoxyuridine) | ATP(4-) + 2'-deoxyuridine => ADP(3-) + dUMP(2-) + hydron | cytosol | 2.7.1.145, 2.7.1.21 | DKLOCOCN_03015 | -
thymidylate synthase | dUMP(2-) + (6R)-5,10-methylenetetrahydrofolate(2-) => dihydrofolate(2-) + dTMP(2-) | cytosol | 2.1.1.45 | DKLOCOCN_01281 | -
5'-nucleotidase (dTMP) | dTMP(2-) + H2O => phosphate + thymidine | cytosol | 3.1.3.35, 3.1.3.5, 3.1.3.89 | DKLOCOCN_01388 or DKLOCOCN_04454 or DKLOCOCN_01947 or DKLOCOCN_03863 | -
thymidine kinase (ATP:thymidine) | ATP(4-) + thymidine => ADP(3-) + dTMP(2-) + hydron | cytosol | 2.7.1.145, 2.7.1.21 | DKLOCOCN_03015 | -
dCTP deaminase | dCTP(4-) + H2O + hydron => dUTP(4-) + ammonium | cytosol | 3.5.4.13 | DKLOCOCN_02174 | -
dUTP diphosphatase | dUTP(4-) + H2O => dUMP(2-) + hydron + diphosphate(3-) | cytosol | 3.6.1.-, 3.6.1.23, 3.6.1.9 | DKLOCOCN_00386 or DKLOCOCN_01985 | -
5'-nucleotidase (dUMP) | dUMP(2-) + H2O => 2'-deoxyuridine + phosphate | cytosol | 3.1.3.5, 3.1.3.89 | DKLOCOCN_01388 or DKLOCOCN_04454 or DKLOCOCN_01947 or DKLOCOCN_03863 | -
Cytosine deaminase | cytosine + H2O + hydron => ammonium + uracil | cytosol | 3.5.4.1 | DKLOCOCN_04041 | -
uracil phosphoribosyltransferase | 5-O-phosphonato-alpha-D-ribofuranosyl diphosphate(5-) + uracil => diphosphate(3-) + uridine 5'-monophosphate(2-) | cytosol | 2.4.2.9 | DKLOCOCN_01719 | -
5'-nucleotidase (UMP) | H2O + uridine 5'-monophosphate(2-) => phosphate + uridine | cytosol | 3.1.3.5 | DKLOCOCN_01388 or DKLOCOCN_04454 or DKLOCOCN_03708 | -
uridine kinase (GTP:Uridine) | GTP(4-) + uridine => GDP(3-) + hydron + uridine 5'-monophosphate(2-) | cytosol | 2.7.1.48 | DKLOCOCN_02173 | -
Pyruvate Kinase (Anaerobic, GTP forming) | GDP(3-) + hydron + phosphonatoenolpyruvate => GTP(4-) + pyruvate | cytosol | 2.7.1.40 | DKLOCOCN_02448 | -
Nucleoside triphosphate tripolyhydrolase | GTP(4-) + H2O => guanosine + triphosphate(4-) | cytosol | - | DKLOCOCN_04212 | -
guanosine kinase | ATP(4-) + guanosine => ADP(3-) + guanosine 5'-monophosphate(2-) + hydron | cytosol | 2.7.1.73 | DKLOCOCN_03921 | -
dihydrouracil dehydrogenase (NAD) | 5,6-dihydrouracil + NAD(1-) <=> hydron + NADH(2-) + uracil | cytosol | 1.3.1.1 | DKLOCOCN_02089 and DKLOCOCN_02090 | -
3-aminoacrylate hydrolase | (Z)-3-aminoacrylate + H2O + hydron => 3-oxopropanoate + ammonium | cytosol | 3.5.1.- | DKLOCOCN_03284 | -
malonic semialdehyde reductase | hydron + 3-oxopropanoate + NADPH(4-) => 3-hydroxypropionate + NADP(3-) | cytosol | 1.1.1.-, 1.1.1.298 | DKLOCOCN_03285 or DKLOCOCN_02720 | -
Pyruvate Kinase (Anaerobic, CTP forming) | CDP(3-) + hydron + phosphonatoenolpyruvate => CTP(4-) + pyruvate | cytosol | 2.7.1.40 | DKLOCOCN_02448 | -
Nucleoside triphosphate pyrophosphorylase (ctp) | CTP(4-) + H2O => cytidine 5'-monophosphate(2-) + hydron + diphosphate(3-) | cytosol | 3.6.1.65, 3.6.1.8, 3.6.1.9 | DKLOCOCN_02537 or DKLOCOCN_01356 | -
5'-nucleotidase (CMP) | cytidine 5'-monophosphate(2-) + H2O => cytidine + phosphate | cytosol | 3.1.3.5, 3.1.3.91 | DKLOCOCN_01388 or DKLOCOCN_03708 | -
cytidine kinase (ATP) | ATP(4-) + cytidine => ADP(3-) + cytidine 5'-monophosphate(2-) + hydron | cytosol | 2.7.1.213, 2.7.1.48 | DKLOCOCN_02173 | -
CMP nucleosidase | cytidine 5'-monophosphate(2-) + H2O => cytosine + D-ribofuranose 5-phosphate(2-) | cytosol | 3.2.2.10 | - | -
Ap4A synthetase | 2 ATP(4-) + hydron => P(1),P(4)-bis(5'-adenosyl) tetraphosphate(4-) + diphosphate(3-) | cytosol | 2.7.7 | DKLOCOCN_04750 | -
Ap4A hydrolase | P(1),P(4)-bis(5'-adenosyl) tetraphosphate(4-) + H2O => 2 ADP(3-) + 2 hydron | cytosol | 3.6.1.41 | DKLOCOCN_04323 | -
Pyruvate Kinase (Anaerobic, UTP forming) | hydron + phosphonatoenolpyruvate + UDP(3-) => pyruvate + UTP(4-) | cytosol | 2.7.1.40 | DKLOCOCN_02448 | -
Nucleoside triphosphate pyrophosphorylase (utp) | H2O + UTP(4-) => hydron + diphosphate(3-) + uridine 5'-monophosphate(2-) | cytosol | 3.6.1.8, 3.6.1.9 | DKLOCOCN_01356 or DKLOCOCN_00805 | -
Pyruvate Kinase (Anaerobic, dTTP forming) | dTDP(3-) + hydron + phosphonatoenolpyruvate => dTTP(4-) + pyruvate | cytosol | - | DKLOCOCN_02448 | -
Nucleoside triphosphate pyrophosphorylase (dttp) | dTTP(4-) + H2O => dTMP(2-) + hydron + diphosphate(3-) | cytosol | 3.6.1.19, 3.6.1.9 | DKLOCOCN_01356 or DKLOCOCN_01985 or DKLOCOCN_00805 | -
pyrimidine oxygenase | hydron + NADH(2-) + dioxygen + uracil => NAD(1-) + ureidoperacrylic acid | cytosol | - | DKLOCOCN_03286 and DKLOCOCN_03281 | -
xanthine dehydrogenase | H2O + NAD(1-) + 7H-xanthine => hydron + NADH(2-) + 7H-purine-2,6,8-triol | cytosol | 1.17.1.4 | DKLOCOCN_01259 and DKLOCOCN_01258 and DKLOCOCN_01257 | -
dATP amine hydrolysis (spontaneous) | dATP(4-) + H2O + hydron => dITP(4-) + ammonium | cytosol | - | none (spontaneous) | -
Nucleoside triphosphate pyrophosphorylase (ditp) | dITP(4-) + H2O => 2'-deoxyinosine 5'-phosphate(2-) + hydron + diphosphate(3-) | cytosol | 3.6.1.-, 3.6.1.66 | DKLOCOCN_01172 | -
5'-nucleotidase (dIMP) | 2'-deoxyinosine 5'-phosphate(2-) + H2O => 2'-deoxyinosine + phosphate | cytosol | - | DKLOCOCN_01388 or DKLOCOCN_01947 or DKLOCOCN_00649 or DKLOCOCN_03863 | -
ATP amine hydrolysis (spontaneous) | ATP(4-) + H2O + hydron => ITP(4-) + ammonium | cytosol | 3.5.4.17, 3.5.4.18 | none (spontaneous) | -
nucleoside-triphosphatase (ITP) | H2O + ITP(4-) => hydron + IDP(3-) + phosphate | cytosol | 3.6.1, 3.6.1.5 | DKLOCOCN_04647 or DKLOCOCN_04380 | -
GTP amine hydrolysis (spontaneous) | GTP(4-) + H2O + hydron => ammonium + XTP(4-) | cytosol | - | none (spontaneous) | -
nucleoside-triphosphatase (XTP) | H2O + XTP(4-) => hydron + phosphate + XDP(3-) | cytosol | 3.6.1 | DKLOCOCN_04380 | -
carbamate deaminase | carbamate + 2 hydron => CO2 + ammonium | cytosol | 3.5.1.110, 4.2.1.104 | none (spontaneous) | -
nucleoside-triphosphatase (dITP) | dITP(4-) + H2O => 2'-deoxyinosine 5'-diphosphate(3-) + hydron + phosphate | cytosol | - | DKLOCOCN_04380 | -
peroxyaminoacrylate reductase | NADH(2-) + (Z)-3-aminoperacrylic acid => (Z)-3-aminoacrylate + H2O + NAD(1-) | cytosol | - | DKLOCOCN_03283 | -
peroxyureidoacrylate hydrolase | H2O + ureidoperacrylic acid => carbamate + hydron + (Z)-3-aminoperacrylic acid | cytosol | 3.5.1.110 | DKLOCOCN_03282 | -
nucleoside-triphosphatase (CTP) | CTP(4-) + H2O => CDP(3-) + hydron + phosphate | cytosol | 3.6.1.15, 3.6.1.5 | DKLOCOCN_04647 | -
nucleoside-diphosphatase (CDP) | CDP(3-) + H2O => cytidine 5'-monophosphate(2-) + hydron + phosphate | cytosol | 3.6.1.5, 3.6.1.6 | DKLOCOCN_00409 | -
nucleoside-triphosphatase (GTP) | GTP(4-) + H2O => GDP(3-) + hydron + phosphate | cytosol | 3.6.1.15, 3.6.1.5, 3.6.5.1 | DKLOCOCN_04647 or DKLOCOCN_04481 or DKLOCOCN_01408 or DKLOCOCN_02062 or DKLOCOCN_00433 or DKLOCOCN_04635 | -
diguanylate cyclase | 2 GTP(4-) => c-di-GMP(2-) + 2 diphosphate(3-) | cytosol | - | DKLOCOCN_02854 or DKLOCOCN_02504 or DKLOCOCN_02722 or DKLOCOCN_03268 | -
purine-nucleoside phosphorylase (Xanthosine) | phosphate + xanthosine <=> alpha-D-ribose 1-phosphate(2-) + 7H-xanthine | cytosol | 2.4.2.-, 2.4.2.1 | DKLOCOCN_01789 | -
xanthine phosphoribosyltransferase | 5-O-phosphonato-alpha-D-ribofuranosyl diphosphate(5-) + 7H-xanthine => diphosphate(3-) + 5'-xanthylate(2-) | cytosol | 2.4.2.22, 2.4.2.8 | DKLOCOCN_04112 | -
5'-nucleotidase (XMP) | H2O + 5'-xanthylate(2-) => phosphate + xanthosine | cytosol | 3.1.3.5 | DKLOCOCN_01388 | -
Xanthosine hydrolase | H2O + xanthosine => D-ribofuranose + 7H-xanthine | cytosol | 3.2.2.1 | DKLOCOCN_04346 | -
Inosine hydrolase | H2O + inosine => hypoxanthine + D-ribofuranose | cytosol | 3.2.2.1, 3.2.2.2, 3.2.2.8 | DKLOCOCN_04346 | -
Nucleoside triphosphate pyrophosphorylase (dctp) | dCTP(4-) + H2O => 2'-deoxycytosine 5'-monophosphate(2-) + hydron + diphosphate(3-) | cytosol | 3.6.1.12, 3.6.1.65, 3.6.1.9 | DKLOCOCN_01985 or DKLOCOCN_01356 or DKLOCOCN_02537 | -
5'-nucleotidase (dCMP) | 2'-deoxycytosine 5'-monophosphate(2-) + H2O => 2'-deoxycytidine + phosphate | cytosol | 3.1.3.5, 3.1.3.89 | DKLOCOCN_01388 or DKLOCOCN_01947 or DKLOCOCN_03863 | -
nucleoside-diphosphatase (UDP) | H2O + UDP(3-) => hydron + phosphate + uridine 5'-monophosphate(2-) | cytosol | 3.1.3.2, 3.6.1.5, 3.6.1.6 | DKLOCOCN_00409 | -
Nucleoside triphosphate pyrophosphorylase (datp) | dATP(4-) + H2O => 2'-deoxyadenosine 5'-monophosphate(2-) + hydron + diphosphate(3-) | cytosol | 3.6.1.19, 3.6.1.9 | DKLOCOCN_02437 or DKLOCOCN_01356 | -
5'-nucleotidase (dAMP) | 2'-deoxyadenosine 5'-monophosphate(2-) + H2O => 2'-deoxyadenosine + phosphate | cytosol | 3.1.3.5, 3.1.3.89 | DKLOCOCN_01388 or DKLOCOCN_01947 or DKLOCOCN_03863 | -
Nucleoside triphosphate pyrophosphorylase (dgtp) | dGTP(4-) + H2O => 2'-deoxyguanosine 5'-monophosphate(2-) + hydron + diphosphate(3-) | cytosol | 3.6.1.-, 3.6.1.19, 3.6.1.9 | DKLOCOCN_04275 or DKLOCOCN_01356 | -
5'-nucleotidase (dGMP) | 2'-deoxyguanosine 5'-monophosphate(2-) + H2O => 2'-deoxyguanosine + phosphate | cytosol | 3.1.3.5, 3.1.3.89 | DKLOCOCN_01388 or DKLOCOCN_01947 or DKLOCOCN_00649 or DKLOCOCN_03863 | -
Nucleoside triphosphate tripolyhydrolase | dGTP(4-) + H2O => 2'-deoxyguanosine + triphosphate(4-) | cytosol | 3.1.5.1 | DKLOCOCN_04212 | -
Nucleoside triphosphate pyrophosphorylase (atp) | ATP(4-) + H2O => adenosine 5'-monophosphate(2-) + hydron + diphosphate(3-) | cytosol | 3.6.1.8, 3.6.1.9 | DKLOCOCN_01356 or DKLOCOCN_03374 | -
adenylate cyclase | ATP(4-) => 3',5'-cyclic AMP(1-) + diphosphate(3-) | cytosol | 4.6.1.1 | DKLOCOCN_05134 | -
3',5'-cyclic-nucleotide phosphodiesterase | 3',5'-cyclic AMP(1-) + H2O => adenosine 5'-monophosphate(2-) + hydron | cytosol | 3.1.4.17, 3.1.4.53 | DKLOCOCN_02770 or DKLOCOCN_00999 | -
Gp4G hydrolase | P(1),P(4)-bis(5'-guanosyl) tetraphosphate(4-) + H2O => 2 GDP(3-) + 2 hydron | cytosol | - | DKLOCOCN_04323 | -
nucleoside-triphosphatase (GTP) (periplasm) | GTP(4-) + H2O => GDP(3-) + hydron + phosphate | periplasm | 3.6.1.15, 3.6.1.5, 3.6.5.1 | DKLOCOCN_03304 | -
5'-nucleotidase (dGMP) | 2'-deoxyguanosine 5'-monophosphate(2-) + H2O => 2'-deoxyguanosine + phosphate | periplasm | 3.1.3.5, 3.1.3.89 | DKLOCOCN_04834 or DKLOCOCN_03918 | -
2',3'-cyclic-nucleotide phosphodiesterase (UMP) (periplasm) | 2',3'-cyclic UMP(1-) + H2O => 3'-UMP(2-) + hydron | periplasm | 3.1.4.16 | DKLOCOCN_04587 | -
3'-nucleotidase (UMP) (periplasm) | 3'-UMP(2-) + H2O => phosphate + uridine | periplasm | 3.1.3.6 | DKLOCOCN_04587 or DKLOCOCN_04013 | -
2',3'-cyclic-nucleotide phosphodiesterase (CMP) (periplasm) | 2',3'-cyclic CMP(1-) + H2O => 3'-CMP(2-) + hydron | periplasm | 3.1.4.16 | DKLOCOCN_04587 | -
3'-nucleotidase (CMP) (periplasm) | 3'-CMP(2-) + H2O => cytidine + phosphate | periplasm | 3.1.3.6 | DKLOCOCN_04587 or DKLOCOCN_04013 or DKLOCOCN_04013 | -
2',3'-cyclic-nucleotide phosphodiesterase (GMP) (periplasm) | 2',3'-cyclic GMP(1-) + H2O => guanosine 3'-monophosphate(2-) + hydron | periplasm | 3.1.4.16 | DKLOCOCN_04587 | -
3'-nucleotidase (GMP) (periplasm) | guanosine 3'-monophosphate(2-) + H2O => guanosine + phosphate | periplasm | 3.1.3.6 | DKLOCOCN_04587 or DKLOCOCN_04013 | -
5'-nucleotidase (XMP) | H2O + 5'-xanthylate(2-) => phosphate + xanthosine | periplasm | 3.1.3.5 | DKLOCOCN_04834 or DKLOCOCN_03918 | -
5'-nucleotidase (dUMP) | dUMP(2-) + H2O => 2'-deoxyuridine + phosphate | periplasm | 3.1.3.5, 3.1.3.89 | DKLOCOCN_03918 or DKLOCOCN_04834 | -
5'-nucleotidase (UMP) | H2O + uridine 5'-monophosphate(2-) => phosphate + uridine | periplasm | 3.1.3.5 | DKLOCOCN_04834 or DKLOCOCN_03918 or DKLOCOCN_04013 | -
5'-nucleotidase (dCMP) | 2'-deoxycytosine 5'-monophosphate(2-) + H2O => 2'-deoxycytidine + phosphate | periplasm | 3.1.3.5, 3.1.3.89 | DKLOCOCN_03918 or DKLOCOCN_04834 | -
5'-nucleotidase (CMP) | cytidine 5'-monophosphate(2-) + H2O => cytidine + phosphate | periplasm | 3.1.3.5, 3.1.3.91 | DKLOCOCN_03918 or DKLOCOCN_04834 or DKLOCOCN_04013 | -
5'-nucleotidase (dTMP) | dTMP(2-) + H2O => phosphate + thymidine | periplasm | 3.1.3.35, 3.1.3.5, 3.1.3.89 | DKLOCOCN_04834 or DKLOCOCN_03918 | -
5'-nucleotidase (dAMP) | 2'-deoxyadenosine 5'-monophosphate(2-) + H2O => 2'-deoxyadenosine + phosphate | periplasm | 3.1.3.5, 3.1.3.89 | DKLOCOCN_03918 or DKLOCOCN_04834 | -
5'-nucleotidase (AMP) | adenosine 5'-monophosphate(2-) + H2O => adenosine + phosphate | periplasm | 3.1.3.5 | DKLOCOCN_03918 or DKLOCOCN_04834 or DKLOCOCN_04013 | -
5'-nucleotidase (GMP) | guanosine 5'-monophosphate(2-) + H2O => guanosine + phosphate | periplasm | 3.1.3.5 | DKLOCOCN_03918 or DKLOCOCN_04834 or DKLOCOCN_04013 | -
5'-nucleotidase (dIMP) (periplasm) | 2'-deoxyinosine 5'-phosphate(2-) + H2O => 2'-deoxyinosine + phosphate | periplasm | - | DKLOCOCN_03918 or DKLOCOCN_04834 | -
2',3'-cyclic-nucleotide phosphodiesterase (AMP) (periplasm) | 2',3'-cyclic AMP(1-) + H2O => 3'-AMP(2-) + hydron | periplasm | 3.1.4.16 | DKLOCOCN_04587 | -
3'-nucleotidase (AMP) (periplasm) | 3'-AMP(2-) + H2O => adenosine + phosphate | periplasm | 3.1.3.6 | DKLOCOCN_04587 or DKLOCOCN_04013 | -
5'-nucleotidase (IMP) | H2O + IMP(2-) => inosine + phosphate | periplasm | 3.1.3.5, 3.1.3.99 | DKLOCOCN_03918 or DKLOCOCN_04834 | -
3',5'-cyclic-nucleotide phosphodiesterase | 3',5'-cyclic GMP(1-) + H2O => guanosine 5'-monophosphate(2-) + hydron | cytosol | 3.1.4.17, 3.1.4.35 | DKLOCOCN_02770 | -
linear diguanylate phosphodiesterase | pGpG(3-) + H2O => 2 guanosine 5'-monophosphate(2-) + hydron | cytosol | - | DKLOCOCN_02907 | -

Genes: DKLOCOCN_04112, DKLOCOCN_04247, DKLOCOCN_03924, DKLOCOCN_01643, DKLOCOCN_05089, DKLOCOCN_03166, DKLOCOCN_00409, DKLOCOCN_04394, DKLOCOCN_04275, DKLOCOCN_01356, DKLOCOCN_02173, DKLOCOCN_04212, DKLOCOCN_04392, DKLOCOCN_01789, DKLOCOCN_01281, DKLOCOCN_03015, DKLOCOCN_03921, DKLOCOCN_01388, DKLOCOCN_04454, DKLOCOCN_03708, DKLOCOCN_01947, DKLOCOCN_03863, DKLOCOCN_03369, DKLOCOCN_04203, DKLOCOCN_01719, DKLOCOCN_00649, DKLOCOCN_03929, DKLOCOCN_02672, DKLOCOCN_00333, DKLOCOCN_00360, DKLOCOCN_03202, DKLOCOCN_02314, DKLOCOCN_01985, DKLOCOCN_02537, DKLOCOCN_03374, DKLOCOCN_00805, DKLOCOCN_02093, DKLOCOCN_02174, DKLOCOCN_04041, DKLOCOCN_03733, DKLOCOCN_04323, DKLOCOCN_05134, DKLOCOCN_04647, DKLOCOCN_04481, DKLOCOCN_01408, DKLOCOCN_02062, DKLOCOCN_00433, DKLOCOCN_04635, DKLOCOCN_03304, DKLOCOCN_04834, DKLOCOCN_03918, DKLOCOCN_04587, DKLOCOCN_04013, DKLOCOCN_01172, DKLOCOCN_04346, DKLOCOCN_02437, DKLOCOCN_01259, DKLOCOCN_01258, DKLOCOCN_01257, DKLOCOCN_00386, DKLOCOCN_02770, DKLOCOCN_00999, DKLOCOCN_04380, DKLOCOCN_02089, DKLOCOCN_02090, DKLOCOCN_02854, DKLOCOCN_02504, DKLOCOCN_02722, DKLOCOCN_03268, DKLOCOCN_03284, DKLOCOCN_02907, DKLOCOCN_03285, DKLOCOCN_02720, DKLOCOCN_02448, DKLOCOCN_03282, DKLOCOCN_04750, DKLOCOCN_03283, DKLOCOCN_03286, DKLOCOCN_03281